A KEGG organism pathway
Organism: Mycobacterium tuberculosis variant bovis BCG Mexico (Prokaryotes > Bacteria > Actinomycetota > Mycobacterium)
Derived from the reference map by orthology, which does not show that the pathway is active here.

Reaction sequence 1:
1) Propanoyl-CoA => (S)-Methylmalonyl-CoA. ATP + Propanoyl-CoA + HCO3- <=> ADP + Orthophosphate + (S)-Methylmalonyl-CoA (R01859, EC 6.4.1.3). Catalysed by acetyl-CoA/propionyl-CoA/long-chain acyl-CoA carboxylase, biotin carboxylase, biotin carboxyl carrier protein: accA3 (BCGMEX_3312); acetyl-CoA/propionyl-CoA carboxylase carboxyl transferase subunit: accD6 (BCGMEX_2252); propionyl-CoA/long-chain acyl-CoA carboxylase carboxyl transferase subunit: accD5 (BCGMEX_3307); acyl-CoA carboxylase epsilon subunit: BCGMEX_3308.
2) (S)-Methylmalonyl-CoA <=> (R)-Methylmalonyl-CoA. (R)-Methylmalonyl-CoA <=> (S)-Methylmalonyl-CoA (R02765, EC 5.1.99.1). Catalysed by methylmalonyl-CoA/ethylmalonyl-CoA epimerase: BCGMEX_1356c.
3) (R)-Methylmalonyl-CoA <=> Succinyl-CoA (R00833, EC 5.4.99.2). Catalysed by methylmalonyl-CoA mutase: mutA (BCGMEX_1527), mutB (BCGMEX_1528).

Reaction sequence 2 (genes listed for only part of it):
1) L-Leucine <=> 4-Methyl-2-oxopentanoate. L-Leucine + 2-Oxoglutarate <=> 4-Methyl-2-oxopentanoate + L-Glutamate (R01090, EC 2.6.1.42). Catalysed by branched-chain amino acid aminotransferase: ilvE (BCGMEX_2213c).
2) 4-Methyl-2-oxopentanoate + Enzyme N6-(lipoyl)lysine => [Dihydrolipoyllysine-residue (2-methylpropanoyl)transferase] S-(3-methylbutanoyl)dihydrolipoyllysine. 4-Methyl-2-oxopentanoate + Thiamin diphosphate <=> 3-Methyl-1-hydroxybutyl-ThPP + CO2 (R07601, EC 1.2.4.4). Catalysed by 2-oxoisovalerate dehydrogenase E1 component subunit alpha: pdhA (BCGMEX_2509c); 2-oxoisovalerate dehydrogenase E1 component subunit beta: pdhB (BCGMEX_2508c). Then: 3-Methyl-1-hydroxybutyl-ThPP + Enzyme N6-(lipoyl)lysine <=> [Dihydrolipoyllysine-residue (2-methylpropanoyl)transferase] S-(3-methylbutanoyl)dihydrolipoyllysine + Thiamin diphosphate (R07602, EC 1.2.4.4). Catalysed by 2-oxoisovalerate dehydrogenase E1 component subunit alpha: pdhA; 2-oxoisovalerate dehydrogenase E1 component subunit beta: pdhB.
3) [Dihydrolipoyllysine-residue (2-methylpropanoyl)transferase] S-(3-methylbutanoyl)dihydrolipoyllysine => 3-Methylbutanoyl-CoA + Enzyme N6-(dihydrolipoyl)lysine. 3-Methylbutanoyl-CoA + Enzyme N6-(dihydrolipoyl)lysine <=> CoA + [Dihydrolipoyllysine-residue (2-methylpropanoyl)transferase] S-(3-methylbutanoyl)dihydrolipoyllysine (R04097, EC 2.3.1.168). Catalysed by 2-oxoisovalerate dehydrogenase E2 component (dihydrolipoyl transacylase): pdhC (BCGMEX_2507c).
4) Enzyme N6-(dihydrolipoyl)lysine => Enzyme N6-(lipoyl)lysine. Enzyme N6-(dihydrolipoyl)lysine + NAD+ <=> Enzyme N6-(lipoyl)lysine + NADH + H+ (R07618, EC 1.8.1.4). Catalysed by dihydrolipoyl dehydrogenase: lpd (BCGMEX_0473).
5) From the product of step 3: 3-Methylbutanoyl-CoA => 3-Methylcrotonyl-CoA. 3-Methylbutanoyl-CoA + FAD <=> 3-Methylcrotonyl-CoA + FADH2 (R04095, EC 1.3.8.7). Catalysed by acyl-CoA dehydrogenase: fadE1 (BCGMEX_0135c), fadE2 (BCGMEX_0160c), fadE4 (BCGMEX_0237), fadE13 (BCGMEX_1001c), fadE23 (BCGMEX_3160).
6) 3-Methylcrotonyl-CoA => 3-Methylglutaconyl-CoA. ATP + 3-Methylcrotonyl-CoA + HCO3- <=> ADP + Orthophosphate + 3-Methylglutaconyl-CoA (R04138, EC 6.4.1.4). Catalysed by 3-methylcrotonyl-CoA carboxylase alpha subunit: accA1 (BCGMEX_2513c); 3-methylcrotonyl-CoA carboxylase beta subunit: accD1 (BCGMEX_2514c).
7) 3-Methylglutaconyl-CoA <=> (S)-3-Hydroxy-3-methylglutaryl-CoA. Reaction R02085. No gene is listed for this step.
8) (S)-3-Hydroxy-3-methylglutaryl-CoA => Acetoacetate. Reaction R01360. No gene is listed for this step.

Further reactions:
  3-Methyl-2-oxobutanoic acid + Thiamin diphosphate => 2-Methyl-1-hydroxypropyl-ThPP. 3-Methyl-2-oxobutanoic acid + Thiamin diphosphate <=> 2-Methyl-1-hydroxypropyl-ThPP + CO2 (R07599, EC 1.2.4.4). Catalysed by 2-oxoisovalerate dehydrogenase E1 component subunit alpha: pdhA; 2-oxoisovalerate dehydrogenase E1 component subunit beta: pdhB.
  2-Methyl-1-hydroxypropyl-ThPP + Enzyme N6-(lipoyl)lysine <=> [Dihydrolipoyllysine-residue (2-methylpropanoyl)transferase] S-(2-methylpropanoyl)dihydrolipoyllysine + Thiamin diphosphate (R07600, EC 1.2.4.4). Catalysed by 2-oxoisovalerate dehydrogenase E1 component subunit alpha: pdhA; 2-oxoisovalerate dehydrogenase E1 component subunit beta: pdhB.
  (S)-3-Methyl-2-oxopentanoic acid + Thiamin diphosphate => 2-Methyl-1-hydroxybutyl-ThPP. (S)-3-Methyl-2-oxopentanoic acid + Thiamin diphosphate <=> 2-Methyl-1-hydroxybutyl-ThPP + CO2 (R07603, EC 1.2.4.4). Catalysed by 2-oxoisovalerate dehydrogenase E1 component subunit alpha: pdhA; 2-oxoisovalerate dehydrogenase E1 component subunit beta: pdhB.
  Enzyme N6-(lipoyl)lysine + 2-Methyl-1-hydroxybutyl-ThPP => [Dihydrolipoyllysine-residue (2-methylpropanoyl)transferase] S-(2-methylbutanoyl)dihydrolipoyllysine + Thiamin diphosphate. 2-Methyl-1-hydroxybutyl-ThPP + Enzyme N6-(lipoyl)lysine <=> [Dihydrolipoyllysine-residue (2-methylpropanoyl)transferase] S-(2-methylbutanoyl)dihydrolipoyllysine + Thiamin diphosphate (R07604, EC 1.2.4.4). Catalysed by 2-oxoisovalerate dehydrogenase E1 component subunit alpha: pdhA; 2-oxoisovalerate dehydrogenase E1 component subunit beta: pdhB.
  [Dihydrolipoyllysine-residue (2-methylpropanoyl)transferase] S-(2-methylbutanoyl)dihydrolipoyllysine => (S)-2-Methylbutanoyl-CoA + Enzyme N6-(dihydrolipoyl)lysine. (S)-2-Methylbutanoyl-CoA + Enzyme N6-(dihydrolipoyl)lysine <=> CoA + [Dihydrolipoyllysine-residue (2-methylpropanoyl)transferase] S-(2-methylbutanoyl)dihydrolipoyllysine (R03174, EC 2.3.1.168). Catalysed by 2-oxoisovalerate dehydrogenase E2 component (dihydrolipoyl transacylase): pdhC.
  (S)-2-Methylbutanoyl-CoA => 2-Methylbut-2-enoyl-CoA. (S)-2-Methylbutanoyl-CoA + Acceptor <=> 2-Methylbut-2-enoyl-CoA + Reduced acceptor (R03172, EC 1.3.8.5, 1.3.8.7). Catalysed by acyl-CoA dehydrogenase: fadE1, fadE2, fadE4, fadE13, fadE23; short-chain 2-methylacyl-CoA dehydrogenase: fadE19 (BCGMEX_2512c).
  2-Methylbut-2-enoyl-CoA => (2S,3S)-3-Hydroxy-2-methylbutanoyl-CoA. (2S,3S)-3-Hydroxy-2-methylbutanoyl-CoA <=> 2-Methylbut-2-enoyl-CoA + H2O (R04204, EC 4.2.1.17). Catalysed by enoyl-CoA hydratase: echA8 (BCGMEX_1100c), echA12 (BCGMEX_1505), echA14 (BCGMEX_2495), echA17 (BCGMEX_3060c); 3-hydroxyacyl-CoA dehydrogenase / enoyl-CoA hydratase / 3-hydroxybutyryl-CoA epimerase: fadB (BCGMEX_0883).
  (2S,3S)-3-Hydroxy-2-methylbutanoyl-CoA <=> 2-Methylacetoacetyl-CoA. (2S,3S)-3-Hydroxy-2-methylbutanoyl-CoA + NAD+ <=> 2-Methylacetoacetyl-CoA + NADH + H+ (R04203, EC 1.1.1.35). Catalysed by 3-hydroxyacyl-CoA dehydrogenase / enoyl-CoA hydratase / 3-hydroxybutyryl-CoA epimerase: fadB.
  2-Methylacetoacetyl-CoA => Propanoyl-CoA + Acetyl-CoA. Propanoyl-CoA + Acetyl-CoA <=> CoA + 2-Methylacetoacetyl-CoA (R00927, EC 2.3.1.16). Catalysed by acetyl-CoA acyltransferase: ltp1 (BCGMEX_2801c), fadA5 (BCGMEX_3608), fadA6 (BCGMEX_3618c).
  Acetyl-CoA <=> Acetoacetyl-CoA. 2 Acetyl-CoA <=> CoA + Acetoacetyl-CoA (R00238, EC 2.3.1.16, 2.3.1.9). Catalysed by acetyl-CoA C-acetyltransferase: fadA5, fadA6, fadA2 (BCGMEX_0250), fadA (BCGMEX_0882), BCGMEX_0937c, fadA3 (BCGMEX_1104c), fadA4 (BCGMEX_1357), BCGMEX_1884, BCGMEX_3585; acetyl-CoA acyltransferase: ltp1, fadA5, fadA6.
  [Dihydrolipoyllysine-residue (2-methylpropanoyl)transferase] S-(2-methylpropanoyl)dihydrolipoyllysine => 2-Methylpropanoyl-CoA + Enzyme N6-(dihydrolipoyl)lysine. 2-Methylpropanoyl-CoA + Enzyme N6-(dihydrolipoyl)lysine <=> CoA + [Dihydrolipoyllysine-residue (2-methylpropanoyl)transferase] S-(2-methylpropanoyl)dihydrolipoyllysine (R02662, EC 2.3.1.168). Catalysed by 2-oxoisovalerate dehydrogenase E2 component (dihydrolipoyl transacylase): pdhC.
  2-Methylpropanoyl-CoA => 2-Methylprop-2-enoyl-CoA. 2-Methylpropanoyl-CoA + Acceptor <=> 2-Methylprop-2-enoyl-CoA + Reduced acceptor (R02661, EC 1.3.8.5, 1.3.8.7). Catalysed by acyl-CoA dehydrogenase: fadE1, fadE2, fadE4, fadE13, fadE23; short-chain 2-methylacyl-CoA dehydrogenase: fadE19.
  2-Methylprop-2-enoyl-CoA => (S)-3-Hydroxyisobutyryl-CoA. 2-Methylprop-2-enoyl-CoA + H2O <=> (S)-3-Hydroxyisobutyryl-CoA (R04224, EC 4.2.1.17). Catalysed by enoyl-CoA hydratase: echA8, echA12, echA14, echA17; 3-hydroxyacyl-CoA dehydrogenase / enoyl-CoA hydratase / 3-hydroxybutyryl-CoA epimerase: fadB.
  (S)-3-Hydroxyisobutyrate <=> (S)-Methylmalonate semialdehyde. (S)-3-Hydroxyisobutyrate + NAD+ <=> (S)-Methylmalonate semialdehyde + NADH + H+ (R05066, EC 1.1.1.31). Catalysed by 3-hydroxyisobutyrate dehydrogenase: mmsB (BCGMEX_0773c).
  (S)-Methylmalonate semialdehyde => Methylmalonate. (S)-Methylmalonate semialdehyde + NAD+ + H2O <=> Methylmalonate + NADH + H+ (R03869, EC 1.2.1.3). Catalysed by aldehyde dehydrogenase (NAD+): BCGMEX_0153, BCGMEX_0228c, aldA (BCGMEX_0791).
  3-Methylcrotonyl-CoA <=> 3-Hydroxyisovaleryl-CoA. 3-Hydroxyisovaleryl-CoA <=> 3-Methylcrotonyl-CoA + H2O (R04137, EC 4.2.1.17). Catalysed by enoyl-CoA hydratase: echA8, echA12, echA14, echA17; 3-hydroxyacyl-CoA dehydrogenase / enoyl-CoA hydratase / 3-hydroxybutyryl-CoA epimerase: fadB.
  Acetoacetate <=> Acetoacetyl-CoA. Succinyl-CoA + Acetoacetate <=> Succinate + Acetoacetyl-CoA (R00410, EC 2.8.3.5). Catalysed by 3-oxoacid CoA-transferase subunit A: scoA (BCGMEX_2516c); 3-oxoacid CoA-transferase subunit B: scoB (BCGMEX_2515c).
  L-Valine <=> 3-Methyl-2-oxobutanoic acid. L-Valine + 2-Oxoglutarate <=> 3-Methyl-2-oxobutanoic acid + L-Glutamate (R01214, EC 2.6.1.42). Catalysed by branched-chain amino acid aminotransferase: ilvE.
  2-Methyl-3-oxopropanoate => Propanoyl-CoA. 2-Methyl-3-oxopropanoate + CoA + NAD+ <=> Propanoyl-CoA + CO2 + NADH + H+ (R00922, EC 1.2.1.27). Catalysed by malonate-semialdehyde dehydrogenase (acetylating) / methylmalonate-semialdehyde dehydrogenase: mmsA (BCGMEX_0775c).
  L-Isoleucine <=> (S)-3-Methyl-2-oxopentanoic acid. L-Isoleucine + 2-Oxoglutarate <=> (S)-3-Methyl-2-oxopentanoic acid + L-Glutamate (R02199, EC 2.6.1.42). Catalysed by branched-chain amino acid aminotransferase: ilvE.
  L-3-Aminoisobutanoate <=> (S)-Methylmalonate semialdehyde. L-3-Aminoisobutanoate + 2-Oxoglutarate <=> (S)-Methylmalonate semialdehyde + L-Glutamate (R04188, EC 2.6.1.22). Catalysed by 4-aminobutyrate aminotransferase / (S)-3-amino-2-methylpropionate transaminase / 5-aminovalerate transaminase: gabT (BCGMEX_2605).

Compounds on the reference map, across all species:
Acetyl-CoA; Thiamin diphosphate; Succinyl-CoA; Propanoyl-CoA; L-Leucine; 3-Methyl-2-oxobutanoic acid; Acetoacetate; L-Valine; 4-Methyl-2-oxopentanoate; Acetoacetyl-CoA; 2-Methyl-3-oxopropanoate; (S)-3-Hydroxy-3-methylglutaryl-CoA; L-Isoleucine; 2-Methylpropanoyl-CoA; (S)-3-Methyl-2-oxopentanoic acid; (S)-Methylmalonyl-CoA; (R)-3-Amino-2-methylpropanoate; (R)-Methylmalonyl-CoA; Methylmalonate; 3-Methylbutanoyl-CoA; 3-Methylcrotonyl-CoA; 3-Methylglutaconyl-CoA; L-3-Aminoisobutanoate; 2-Methylacetoacetyl-CoA; 2-Methylbut-2-enoyl-CoA; 2-Methylprop-2-enoyl-CoA; (2S,3S)-3-Hydroxy-2-methylbutanoyl-CoA; Branched chain fatty acid; 3-Hydroxyisovaleryl-CoA; (S)-3-Hydroxyisobutyryl-CoA; (S)-3-Hydroxyisobutyrate; (S)-Methylmalonate semialdehyde; Enzyme N6-(lipoyl)lysine; Enzyme N6-(dihydrolipoyl)lysine; 3-Methyl-1-hydroxybutyl-ThPP; [Dihydrolipoyllysine-residue (2-methylpropanoyl)transferase] S-(3-methylbutanoyl)dihydrolipoyllysine; 2-Methyl-1-hydroxypropyl-ThPP; [Dihydrolipoyllysine-residue (2-methylpropanoyl)transferase] S-(2-methylpropanoyl)dihydrolipoyllysine; 2-Methyl-1-hydroxybutyl-ThPP; [Dihydrolipoyllysine-residue (2-methylpropanoyl)transferase] S-(2-methylbutanoyl)dihydrolipoyllysine; (S)-2-Methylbutanoyl-CoA; 3-Hydroxyisovalerate

Name of this pathway: Valine, leucine and isoleucine degradation - Mycobacterium tuberculosis variant bovis BCG Mexico
KEGG pathway mbm00280
Class: Metabolism > Amino acid metabolism

Modules complete in this genome:
  Propanoyl-CoA metabolism, propanoyl-CoA => succinyl-CoA (M00741)

Related pathways:
  Citrate cycle (TCA cycle); Pyrimidine metabolism; Valine, leucine and isoleucine biosynthesis; Propanoate metabolism; Terpenoid backbone biosynthesis
